# Cardiolipin Biosynthesis CL(a-13:0/i-14:0/i-14:0/a-13:0)[rac] (PW524282)

Organism: Mus musculus
Category: Metabolic
Propagated by homology from PW398253

## Summary
Cardiolipin (CL) is an important component of the inner mitochondrial membrane where it constitutes about 20% of the total lipid composition. It is essential for the optimal function of numerous enzymes that are involved in mitochondrial energy metabolism (Wikipedia). Cardiolipin biosynthesis occurs mainly in the mitochondria, but there also exists an alternative synthesis route for CDP-diacylglycerol that takes place in the endoplasmic reticulum. This second route may supplement this pathway. All membrane-localized enzymes are coloured dark green in the image. First, dihydroxyacetone phosphate (or glycerone phosphate) from glycolysis is used by the cytosolic enzyme glycerol-3-phosphate dehydrogenase [NAD(+)] to synthesize sn-glycerol 3-phosphate. Second, the mitochondrial outer membrane enzyme glycerol-3-phosphate acyltransferase esterifies an acyl-group to the sn-1 position of sn-glycerol 3-phosphate to form 1-acyl-sn-glycerol 3-phosphate (lysophosphatidic acid or LPA). Third, the enzyme 1-acyl-sn-glycerol-3-phosphate acyltransferase converts LPA into phosphatidic acid (PA or 1,2-diacyl-sn-glycerol 3-phosphate) by esterifying an acyl-group to the sn-2 position of the glycerol backbone. PA is then transferred to the inner mitochondrial membrane to continue cardiolipin synthesis. Fourth, magnesium-dependent phosphatidate cytidylyltransferase catalyzes the conversion of PA into CDP-diacylglycerol. Fifth, CDP-diacylglycerol--glycerol-3-phosphate 3-phosphatidyltransferase synthesizes phosphatidylglycerophosphate (PGP). Sixth, phosphatidylglycerophosphatase and protein-tyrosine phosphatase dephosphorylates PGP to form phosphatidylglycerol (PG). Last, cardiolipin synthase catalyzes the synthesis of cardiolipin by transferring a phosphatidyl group from a second CDP-diacylglycerol to PG. It requires a divalent metal cation cofactor.

## Proteins
Glycerol-3-phosphate dehydrogenase [NAD(+)], cytoplasmic (Gpd1, P13707); Glycerol-3-phosphate dehydrogenase [NAD(+)], cytoplasmic (Gpd1, Q5DTS5); 1-Acyl-sn-glycerol-3-phosphate acyltransferase epsilon (Agpat5, Q9D1E8); 1-acyl-sn-glycerol-3-phosphate acyltransferase epsilon (Agpat5, Q8CGN6); Phosphatidate cytidylyltransferase 2 (Cds2, Q99L43); Phosphatidate cytidylyltransferase 2 (Cds2, Q6NSU1); CDP-diacylglycerol--glycerol-3-phosphate 3-phosphatidyltransferase, mitochondrial (Pgs1, Q8BHF7); CDP-diacylglycerol--glycerol-3-phosphate 3-phosphatidyltransferase, mitochondrial (Pgs1, Q8R4R7); Phosphatidylglycerophosphatase and protein-tyrosine phosphatase 1 (Ptpmt1, Q66GT5); Phosphatidylglycerophosphatase and protein-tyrosine phosphatase 1 (Ptpmt1, Q9D622); Glycerol-3-phosphate acyltransferase; Cardiolipin synthase

## Genes in the diagram
Gpam, Crls1

## Metabolites
Anteisotridecanoyl-CoA; CDP-DG(a-13:0/i-14:0); CDP-DG(i-14:0/a-13:0); Coenzyme A; Cytidine monophosphate; Cytidine triphosphate; Dihydroxyacetone phosphate; Glycerol 3-phosphate; Hydrogen Ion; Isotetradecanoyl-CoA; LysoPA(a-13:0/0:0); NAD; NADH; PA(a-13:0/i-14:0); PG(16:0/16:0); PGP(a-13:0/i-14:0); Phosphate; Pyrophosphate; Water

## Reactions among these elements
1. Dihydroxyacetone phosphate + NADH => Glycerol 3-phosphate + NAD; catalysed by Glycerol-3-phosphate dehydrogenase [NAD(+)], cytoplasmic (Gpd1)
2. Anteisotridecanoyl-CoA + Glycerol 3-phosphate => Coenzyme A + LysoPA(a-13:0/0:0); catalysed by Glycerol-3-phosphate acyltransferase
3. LysoPA(a-13:0/0:0) + Isotetradecanoyl-CoA => PA(a-13:0/i-14:0) + Coenzyme A; catalysed by 1-Acyl-sn-glycerol-3-phosphate acyltransferase epsilon
4. Cytidine triphosphate + PA(a-13:0/i-14:0) => Pyrophosphate + CDP-DG(a-13:0/i-14:0); catalysed by Phosphatidate cytidylyltransferase 2
5. CDP-DG(a-13:0/i-14:0) + Glycerol 3-phosphate => PGP(a-13:0/i-14:0) + Cytidine monophosphate; catalysed by CDP-diacylglycerol--glycerol-3-phosphate 3-phosphatidyltransferase, mitochondrial